A KEGG organism pathway
Organism: Curtobacterium sp. SGAir0471 (Prokaryotes > Bacteria > Actinomycetota > Curtobacterium)
Derived from the reference map by orthology, which does not show that the pathway is active here.

[Reactions]
- 3-Cyano-L-alanine => gamma-Glutamyl-beta-cyanoalanine. 3-Cyano-L-alanine + L-Glutamate <=> gamma-Glutamyl-beta-cyanoalanine + H2O (R03970, EC 2.3.2.2). Catalysed by gamma-glutamyltranspeptidase / glutathione hydrolase: C1N91_01205.
- 3-Aminopropiononitrile => gamma-Glutamyl-beta-aminopropiononitrile. 3-Aminopropiononitrile + L-Glutamate <=> gamma-Glutamyl-beta-aminopropiononitrile + H2O (R03971, EC 2.3.2.2). Catalysed by gamma-glutamyltranspeptidase / glutathione hydrolase: C1N91_01205.
- Dhurrin => (S)-4-Hydroxymandelonitrile. Dhurrin + H2O <=> (S)-4-Hydroxymandelonitrile + beta-D-Glucose (R10035, EC 3.2.1.21). Catalysed by beta-glucosidase: C1N91_13925; beta-glucosidase: C1N91_02020.
- Glycine <=> L-Serine. 5,10-Methylenetetrahydrofolate + Glycine + H2O <=> Tetrahydrofolate + L-Serine (R00945, EC 2.1.2.1). Catalysed by glycine hydroxymethyltransferase: C1N91_14725.
- Prunasin => Mandelonitrile. Prunasin + H2O <=> Mandelonitrile + D-Glucose (R02558, EC 3.2.1.21). Catalysed by beta-glucosidase: C1N91_13925; beta-glucosidase: C1N91_02020.
- Amygdalin => Prunasin. Prunasin + D-Glucose <=> Amygdalin + H2O (R02985, EC 3.2.1.21). Catalysed by beta-glucosidase: C1N91_13925; beta-glucosidase: C1N91_02020.
- Lotaustralin => (2R)-2-Hydroxy-2-methylbutanenitrile. Lotaustralin + H2O <=> (2R)-2-Hydroxy-2-methylbutanenitrile + beta-D-Glucose (R10039, EC 3.2.1.21). Catalysed by beta-glucosidase: C1N91_13925; beta-glucosidase: C1N91_02020.
- Linamarin => Acetone cyanohydrin. Linamarin + H2O <=> Acetone cyanohydrin + beta-D-Glucose (R10040, EC 3.2.1.21). Catalysed by beta-glucosidase: C1N91_13925; beta-glucosidase: C1N91_02020.

This pathway is Cyanoamino acid metabolism - Curtobacterium sp. SGAir0471.
KEGG pathway cug00460
Class: Metabolism > Metabolism of other amino acids
